# Alanine, aspartate and glutamate metabolism - Pseudomonas aeruginosa LESB58
KEGG pathway pag00250
Organism: Pseudomonas aeruginosa LESB58 (Prokaryotes > Bacteria > other Gammaproteobacteria > Pseudomonas)
Derived from the reference map by orthology, which does not show that the pathway is active here.
Class: Metabolism > Amino acid metabolism

[Reactions]
* 4-Aminobutanoate <=> Succinate semialdehyde. 4-Aminobutanoate + 2-Oxoglutarate <=> Succinate semialdehyde + L-Glutamate (R01648, EC 2.6.1.19). Catalysed by 5-aminovalerate/4-aminobutyrate aminotransferase: gabT (PLES_02621).
* Succinate semialdehyde => Succinate. Succinate semialdehyde + NAD+ + H2O <=> Succinate + NADH + H+ (R00713, EC 1.2.1.16). Catalysed by succinate-semialdehyde dehydrogenase / glutarate-semialdehyde dehydrogenase: gabD (PLES_02611).
* Succinate semialdehyde => Succinate. Succinate semialdehyde + NADP+ + H2O <=> Succinate + NADPH + H+ (R00714, EC 1.2.1.16, 1.2.1.79). Catalysed by succinate-semialdehyde dehydrogenase / glutarate-semialdehyde dehydrogenase: gabD.
* L-Glutamate <=> Ammonia + 2-Oxoglutarate. L-Glutamate + NAD+ + H2O <=> 2-Oxoglutarate + Ammonia + NADH + H+ (R00243, EC 1.4.1.2). Catalysed by glutamate dehydrogenase: gdhB (PLES_19921).
* L-Glutamate <=> Ammonia + 2-Oxoglutarate. L-Glutamate + NADP+ + H2O <=> 2-Oxoglutarate + Ammonia + NADPH + H+ (R00248, EC 1.4.1.13, 1.4.1.4). Catalysed by glutamate dehydrogenase (NADP+): gdhA (PLES_49711); glutamate synthase (NADPH) large chain: gltB (PLES_54261); glutamate synthase (NADPH) small chain: gltD (PLES_54251).
* L-Glutamine + 2-Oxoglutarate => L-Glutamate. 2 L-Glutamate + NADP+ <=> L-Glutamine + 2-Oxoglutarate + NADPH + H+ (R00114, EC 1.4.1.13). Catalysed by glutamate synthase (NADPH) large chain: gltB; glutamate synthase (NADPH) small chain: gltD.
* L-Glutamate => L-Glutamine. ATP + L-Glutamate + Ammonia <=> ADP + Orthophosphate + L-Glutamine (R00253, EC 6.3.1.2). Catalysed by glutamine synthetase: PLES_02921, spuB (PLES_02941), PLES_17081, PLES_32821, PLES_37631, glnA (PLES_55091), PLES_59041, PLES_59181.
* L-Glutamine => Ammonia + L-Glutamate. L-Glutamine + H2O <=> L-Glutamate + Ammonia (R00256, EC 3.5.1.2, 3.5.1.38, 6.3.5.5). Catalysed by glutaminase: PLES_36891; carbamoyl-phosphate synthase large subunit: carB (PLES_51411); carbamoyl-phosphate synthase small subunit: carA (PLES_51431); glutamin-(asparagin-)ase: ansB (PLES_38441).
* L-Glutamine => Carbamoyl phosphate. 2 ATP + L-Glutamine + HCO3- + H2O <=> 2 ADP + Orthophosphate + L-Glutamate + Carbamoyl phosphate (R00575, EC 6.3.5.5). Catalysed by carbamoyl-phosphate synthase large subunit: carB; carbamoyl-phosphate synthase small subunit: carA.
* 2-Oxoglutaramate => 2-Oxoglutarate. 2-Oxoglutaramate + H2O <=> 2-Oxoglutarate + Ammonia (R00269, EC 3.5.1.3). Catalysed by omega-amidase: PLES_11771.
* L-Glutamine => D-Glucosamine 6-phosphate. L-Glutamine + D-Fructose 6-phosphate <=> L-Glutamate + D-Glucosamine 6-phosphate (R00768, EC 2.6.1.16). Catalysed by glutamine---fructose-6-phosphate transaminase (isomerizing): PLES_12211, glmS (PLES_59451).
* L-Glutamine => 5-Phosphoribosylamine. 5-Phosphoribosylamine + Diphosphate + L-Glutamate <=> L-Glutamine + 5-Phospho-alpha-D-ribose 1-diphosphate + H2O (R01072, EC 2.4.2.14). Catalysed by amidophosphoribosyltransferase: purF (PLES_19521).
* (S)-1-Pyrroline-5-carboxylate <=> L-Glutamate. (S)-1-Pyrroline-5-carboxylate + NAD+ + 2 H2O <=> L-Glutamate + NADH + H+ (R00707, EC 1.2.1.88). Catalysed by RHH-type transcriptional regulator, proline utilization regulon repressor / proline dehydrogenase / delta 1-pyrroline-5-carboxylate dehydrogenase: putA (PLES_45611).
* (S)-1-Pyrroline-5-carboxylate <=> L-Glutamate. (S)-1-Pyrroline-5-carboxylate + NADP+ + 2 H2O <=> L-Glutamate + NADPH + H+ (R00708, EC 1.2.1.88). Catalysed by RHH-type transcriptional regulator, proline utilization regulon repressor / proline dehydrogenase / delta 1-pyrroline-5-carboxylate dehydrogenase: putA.
* L-Alanine <=> Pyruvate. L-Alanine + 2-Oxoglutarate <=> Pyruvate + L-Glutamate (R00258, EC 2.6.1.2). Catalysed by alanine-synthesizing transaminase: PLES_22371.
* 2-Oxosuccinamate => Oxaloacetate. 2-Oxosuccinamate + H2O <=> Oxaloacetate + Ammonia (R00348, EC 3.5.1.3). Catalysed by omega-amidase: PLES_11771.
* L-Aspartate <=> Oxaloacetate. L-Aspartate + 2-Oxoglutarate <=> Oxaloacetate + L-Glutamate (R00355, EC 2.6.1.1). Catalysed by aspartate aminotransferase: phhC (PLES_44461).
* L-Aspartate => Oxaloacetate. L-Aspartate + H2O + Oxygen <=> Oxaloacetate + Ammonia + Hydrogen peroxide (R00357, EC 1.4.3.16). Catalysed by L-aspartate oxidase: nadB (PLES_45821).
* L-Asparagine => L-Aspartate. L-Asparagine + H2O <=> L-Aspartate + Ammonia (R00485, EC 3.5.1.1, 3.5.1.38). Catalysed by L-asparaginase: ansA (PLES_30511); glutamin-(asparagin-)ase: ansB.
* L-Aspartate => Fumarate. L-Aspartate <=> Fumarate + Ammonia (R00490, EC 4.3.1.1). Catalysed by aspartate ammonia-lyase: aspA (PLES_58241).
* L-Aspartate <=> L-Asparagine. ATP + L-Aspartate + L-Glutamine + H2O <=> AMP + Diphosphate + L-Asparagine + L-Glutamate (R00578, EC 6.3.5.4). Catalysed by asparagine synthase (glutamine-hydrolysing): phzH (PLES_00521), PLES_16011, PLES_32371, PLES_53841.
* L-Aspartate => N6-(1,2-Dicarboxyethyl)-AMP. GTP + IMP + L-Aspartate <=> GDP + Orthophosphate + N6-(1,2-Dicarboxyethyl)-AMP (R01135, EC 6.3.4.4). Catalysed by adenylosuccinate synthase: purA (PLES_53241).
* N6-(1,2-Dicarboxyethyl)-AMP => Fumarate. N6-(1,2-Dicarboxyethyl)-AMP <=> Fumarate + AMP (R01083, EC 4.3.2.2). Catalysed by adenylosuccinate lyase: purB (PLES_24761).
* L-Aspartate => N-Carbamoyl-L-aspartate. Carbamoyl phosphate + L-Aspartate <=> Orthophosphate + N-Carbamoyl-L-aspartate (R01397, EC 2.1.3.2). Catalysed by aspartate carbamoyltransferase catalytic subunit: pyrB (PLES_04001).
* L-Aspartate => N-(L-Arginino)succinate. ATP + L-Citrulline + L-Aspartate <=> AMP + Diphosphate + N-(L-Arginino)succinate (R01954, EC 6.3.4.5). Catalysed by argininosuccinate synthase: argG (PLES_15081).
* N-(L-Arginino)succinate => Fumarate. N-(L-Arginino)succinate <=> Fumarate + L-Arginine (R01086, EC 4.3.2.1). Catalysed by argininosuccinate lyase: argH (PLES_56571).
